Pentose and glucuronate interconversions in an organism or community that the file does not name
Subsystem of Actinobacillus_5 (cgj-tang/MAMBO_MCMC_run), a genome-scale metabolic model of an organism or community that the file does not name. It holds 9 reactions and 7 genes.
The model file names no subsystems; reactions are grouped by the subsystem or pathway that their identifiers have in BiGG, VMH, KEGG or MetaCyc, so a group may be only a fragment of its pathway.

- D-Galacturonate <=> D-Tagaturonate in the cytosol_0. D-Galacturonate ketol-isomerase (EC 5.3.1.12), encoded by kb|g.2152.peg.352.
- NAD + 3-Dehydro-L-gulonate <=> NADH + H+ + 2,3-Dioxo-L-gulonate in the cytosol_0. 3-Dehydro-L-gulonate:NAD+ 2-oxidoreductase (EC 1.1.1.130), encoded by kb|g.2152.peg.783.
- NADP + 3-Dehydro-L-gulonate <=> NADPH + H+ + 2,3-Dioxo-L-gulonate in the cytosol_0. 3-Dehydro-L-gulonate:NADP+ 2-oxidoreductase (EC 1.1.1.130), encoded by kb|g.2152.peg.783.
- L-ribulose-5-phosphate <=> D-Xylulose5-phosphate in the cytosol_0. L-ribulose-5-phosphate 4-epimerase (EC 5.1.3.4), encoded by kb|g.2152.peg.268.
- ATP + D-Lyxulose <=> ADP + D-Xylulose5-phosphate in the cytosol_0. ATP:D-xylulose 5-phosphotransferase (EC 2.7.1.17), encoded by kb|g.2152.peg.1975.
- Xylose <=> D-Lyxulose in the cytosol_0. D-Xylose ketol-isomerase (EC 5.3.1.5), encoded by kb|g.2152.peg.1125.
- Glucuronate <=> D-Fructuronate in the cytosol_0. D-Glucuronate ketol-isomerase (EC 5.3.1.12), encoded by kb|g.2152.peg.352.
- UTP + Glucose-1-phosphate <=> PPi + UDP-glucose in the cytosol_0. UTP:alpha-D-glucose-1-phosphate uridylyltransferase (EC 2.7.7.9), encoded by kb|g.2152.peg.1150.
- H2O + 2 NAD + UDP-glucose <=> 2 NADH + 3 H+ + UDPglucuronate in the cytosol_0. UDPglucose:NAD+ oxidoreductase (EC 1.1.1.22), encoded by kb|g.2152.peg.688.

Genes: kb|g.2152.peg.1975, kb|g.2152.peg.352, kb|g.2152.peg.783, kb|g.2152.peg.268, kb|g.2152.peg.1125, kb|g.2152.peg.688, kb|g.2152.peg.1150